One subsystem of Lactobacillus reuteri strain An71 (Tjmoutinho/Lactobacillus), a genome-scale metabolic model of Limosilactobacillus reuteri: 13 reactions and 14 genes.
The model file names no subsystems; reactions are grouped by the subsystem or pathway that their identifiers have in BiGG, VMH, KEGG or MetaCyc, so a group may be only a fragment of its pathway.

1. CDP-3,6-dideoxy-D-glucose 2-epimerase, EC 5.1.3.10
   CDPparatose <=> CDPtyvelose  (cytosol)
   Genes: 1598_._312_._peg_._1204 or 1598_._312_._peg_._577

2. N-Acetyl-D-glucosamine 1-phosphate 1,6-phosphomutase, EC 5.4.2.3
   N-Acetyl-D-glucosamine 6-phosphate <=> N-Acetyl-D-glucosamine1-phosphate  (cytosol)
   Genes: 1598_._312_._peg_._1920 or 1598_._312_._peg_._405

3. UTP:N-acetyl-alpha-D-glucosamine-1-phosphate uridylyltransferase, EC 2.7.7.23
   UTP + N-Acetyl-D-glucosamine1-phosphate <=> PPi + UDP-N-acetylglucosamine  (cytosol)
   Genes: 1598_._312_._peg_._1241 and 1598_._312_._peg_._1241

4. UDP-N-acetyl-D-glucosamine 2-epimerase, EC 3.2.1.183, 5.1.3.14
   H2O + UDP-N-acetylglucosamine => UDP + N-Acetyl-D-mannosamine  (cytosol)
   Genes: 1598_._312_._peg_._1204 or 1598_._312_._peg_._577

5. UDP-N-acetyl-D-glucosamine 4-epimerase, EC 5.1.3.2, 5.1.3.7
   UDP-N-acetylglucosamine <=> UDP-N-acetyl-D-galactosamine  (cytosol)
   Genes: 1598_._312_._peg_._1264

6. UDP-N-acetyl-D-glucosamine 2-epimerase, EC 5.1.3.14
   UDP-N-acetylglucosamine <=> UDP-N-acetyl-D-mannosamine  (cytosol)
   Genes: 1598_._312_._peg_._1204 or 1598_._312_._peg_._577

7. Phosphoenolpyruvate:UDP-N-acetyl-D-glucosamine 1-carboxyvinyl-transferase, EC 2.5.1.7
   UDP-N-acetylglucosamine + Phosphoenolpyruvate <=> Phosphate + UDP-N-acetylglucosamine enolpyruvate  (cytosol)
   Genes: 1598_._312_._peg_._1214 or 1598_._312_._peg_._1536

8. UDP-N-acetylmuramate:NADP+ oxidoreductase, EC 1.1.1.158, 1.3.1.98
   NADP + UDP-MurNAc <=> NADPH + H+ + UDP-N-acetylglucosamine enolpyruvate  (cytosol)
   Genes: 1598_._312_._peg_._351

9. UDP-glucose 4,6-hydro-lyase (UDP-4-dehydro-6-deoxy-D-glucose-forming), EC 4.2.1.76
   UDP-glucose <=> H2O + UDP-4-oxo-6-deoxy-D-glucose  (cytosol)
   Genes: 1598_._312_._peg_._750

10. Acetyl-CoA:D-glucosamine-1-phosphate N-acetyltransferase, EC 2.3.1.157
   Acetyl-CoA + D-Glucosamine1-phosphate => CoA + H+ + N-Acetyl-D-glucosamine1-phosphate  (cytosol)
   Genes: 1598_._312_._peg_._1241 and 1598_._312_._peg_._1241

11. ATP:D-galacturonate 1-phosphotransferase, EC 2.7.1.44
   ATP + D-Galacturonate <=> ADP + H+ + D-Galacturonate 1-phosphate  (cytosol)
   Genes: 1598_._312_._peg_._482

12. D-Glucosamine 1-phosphate 1,6-phosphomutase, EC 5.4.2.10
   D-Glucosamine1-phosphate <=> D-Glucosamine phosphate  (cytosol)
   Genes: 1598_._312_._peg_._1504 or 1598_._312_._peg_._345

13. D-glucosamine-6-phosphate aminohydrolase (ketol isomerizing), EC 3.5.99.6
   H2O + D-Glucosamine phosphate => NH3 + D-fructose-6-phosphate  (cytosol)
   Genes: 1598_._312_._peg_._1553

Subsystem: Amino sugar and nucleotide sugar metabolism